KBase model GCF_000306785.1: Citric Acid Cycle
Organism: Modestobacter italicus
3 reactions and 5 genes.
The model file names no subsystems; reactions are grouped by the subsystem or pathway that their identifiers have in BiGG, VMH, KEGG or MetaCyc, so a group may be only a fragment of its pathway.

1. fumarate reductase (rxn08528_c0), EC 1.3.99.1
   Fumarate + 2-Demethylmenaquinol 8 <-> Succinate + 2-Demethylmenaquinone 8  (cytosol)
   Genes: (MODMU_RS26990 and MODMU_RS05320) or (MODMU_RS26990 and MODMU_RS05315 and MODMU_RS05320 and MODMU_RS11660)

2. fumarate reductase (rxn08527_c0), EC 1.3.99.1
   Fumarate + Menaquinol 8 <-> Succinate + Menaquinone 8  (cytosol)
   Genes: (MODMU_RS26990 and MODMU_RS05320) or (MODMU_RS26990 and MODMU_RS11660 and MODMU_RS05320 and MODMU_RS05315)

3. Malate dehydrogenase (menaquinone 8 as acceptor) (rxn08901_c0), EC 1.1.99.16
   L-Malate + Menaquinone 8 -> Oxaloacetate + Menaquinol 8  (cytosol)
   Genes: MODMU_RS16415

Genes: MODMU_RS26990, MODMU_RS05320, MODMU_RS11660, MODMU_RS05315, MODMU_RS16415